One subsystem of Prevotella_bergensis_DSM_17361_SEED_model (Waschina/gapseqEval), a genome-scale metabolic model of Hallella bergensis DSM 17361: 11 reactions and 10 genes.
The model file names no subsystems; reactions are grouped by the subsystem or pathway that their identifiers have in BiGG, VMH, KEGG or MetaCyc, so a group may be only a fragment of its pathway.

- ATP + Shikimate <-> ADP + H+ + 3-phosphoshikimate in the cytosol_0. ATP:shikimate 3-phosphotransferase (EC 2.7.1.71), encoded by fig|585502.3.peg.2023.
- NADP + Shikimate <-> NADPH + H+ + 3-Dehydroshikimate in the cytosol_0. Shikimate NADP plus 3 oxidoreductase (EC 1.1.1.25, 1.1.1.282), encoded by fig|585502.3.peg.988.
- 5-O--1-Carboxyvinyl-3-phosphoshikimate -> Phosphate + Chorismate in the cytosol_0. 5 O 1 Carboxyvinyl 3 phosphoshikimate phosphate lyase chorismate forming (EC 4.2.3.5), encoded by fig|585502.3.peg.1574.
- Oxaloacetate + Pretyrosine <-> L-Aspartate + Prephenate in the cytosol_0. L arogenate 2 oxoglutarate aminotransferase (EC 2.6.1.57, 2.6.1.78), encoded by fig|585502.3.peg.1140.
- NAD + Prephenate -> NADH + CO2 + p-hydroxyphenylpyruvate in the cytosol_0. Prephenate:NAD+ oxidoreductase(decarboxylating) (EC 1.3.1.12), encoded by fig|585502.3.peg.1138.
- NADP + Prephenate -> NADPH + CO2 + p-hydroxyphenylpyruvate in the cytosol_0. Prephenate:NADP+ oxidoreductase(decarboxylating) (EC 1.3.1.13), encoded by fig|585502.3.peg.1138.
- H+ + Prephenate -> H2O + CO2 + Phenylpyruvate in the cytosol_0. prephenate hydro lyase decarboxylating phenylpyruvate forming (EC 4.2.1.51, 4.2.1.91), encoded by fig|585502.3.peg.1141.
- N-5-phosphoribosyl-anthranilate <-> 1-(2-carboxyphenylamino)-1-deoxyribulose 5-phosphate in the cytosol_0. N-(5-Phospho-beta-D-ribosyl)anthranilate ketol-isomerase (EC 5.3.1.24), encoded by fig|585502.3.peg.1078.
- H2O + Phosphoenolpyruvate + D-Erythrose4-phosphate -> Phosphate + DAHP in the cytosol_0. Phosphoenolpyruvate D erythrose 4 phosphate C 1 carboxyvinyltransferase phosphate hydrolysing 2 carboxy 2 oxoethyl forming (EC 2.5.1.54, 4.1.2.15), encoded by unknown gene and fig|585502.3.peg.1139 and unknown gene.
- DAHP -> Phosphate + 5-Dehydroquinate in the cytosol_0. 2 Dehydro 3 deoxy D arabino heptonate 7 phosphate phosphate lyase cyclyzing (EC 4.2.3.4), encoded by fig|585502.3.peg.1434.
- 5-Dehydroquinate -> H2O + 3-Dehydroshikimate in the cytosol_0. 3-Dehydroquinate hydro-lyase (EC 4.2.1.10), encoded by fig|585502.3.peg.2039.

Subsystem: Phenylalanine, tyrosine and tryptophan biosynthesis